preQ0 biosynthesis in an organism or community that the file does not name
Subsystem of C_acetobutylicum (DriesClose/Validation-PaRMMoSaHN), a genome-scale metabolic model of an organism or community that the file does not name. It holds 5 reactions and 1 gene.

reaction | equation | compartment | EC | gene rule | PMID
GTP 7,8-8,9-dihydrolase | H2O + GTP -> 2 H+ + Formate + 7,8-Dihydroneopterin 3'-triphosphate | cytosol | 3.5.4.16 | BCPNCO_18535 | -
formamidopyrimidine nucleoside triphosphate amidohydrolase | H2O + Formamidopyrimidine nucleoside triphosphate <-> H+ + Formate + 2,5-Diaminopyrimidine nucleoside triphosphate | cytosol | 3.5.4.16 | BCPNCO_18535 | -
2,5-Diaminopyrimidine nucleoside triphosphate mutase | 2,5-Diaminopyrimidine nucleoside triphosphate <-> 2,5-Diamino-6-(5'-triphosphoryl-3',4'-trihydroxy-2'-oxopentyl)- amino-4-oxopyrimidine | cytosol | 3.5.4.16 | BCPNCO_18535 | -
2-Amino-4-hydroxy-6-(erythro-1,2,3-trihydroxypropyl) dihydropteridine triphosphate hydrolase | 2,5-Diamino-6-(5'-triphosphoryl-3',4'-trihydroxy-2'-oxopentyl)- amino-4-oxopyrimidine -> H2O + 7,8-Dihydroneopterin 3'-triphosphate | cytosol | 3.5.4.16 | BCPNCO_18535 | -
GTP 8,9-hydrolase | H2O + GTP -> H+ + Formamidopyrimidine nucleoside triphosphate | cytosol | 3.5.4.16 | BCPNCO_18535 | -